2702.499 (emmamglass/bacterialvaginosis_interactions): Nicotinate and nicotinamide metabolism
Organism: Gardnerella vaginalis
10 reactions and 13 genes.
The model file names no subsystems; reactions are grouped by the subsystem or pathway that their identifiers have in BiGG, VMH, KEGG or MetaCyc, so a group may be only a fragment of its pathway.
The model names genes by KEGG entries, such as gvg:HMPREF0421_20594. These are probably homologs, not this organism's own genes.

1. Rxnbwi-19.X (rxn38696_c), EC 2.7.1.23
   NAD + ATP <=> NADP + ADP + H+  (cytosol)
   Genes: gvg:HMPREF0421_20594

2. Nicotinamide ribonucleotide phosphohydrolase (rxn30860_c), EC 3.1.3.5
   Nicotinamide ribonucleotide + H2O <=> Phosphate + N-Ribosylnicotinamide  (cytosol)
   Genes: bih:BIP78_1623

3. N-ribosylnicotinamide ribohydrolase (rxn15165_c), EC 3.2.2.-, 3.2.2.1
   N-Ribosylnicotinamide + H2O => Nicotinamide + beta-D-Ribofuranose + H+  (cytosol)
   Genes: gva:HMPREF0424_1044 or gvh:HMPREF9231_1032 or gvg:HMPREF0421_21146 or gva:HMPREF0424_0577

4. Nicotinamidase (rxn38280_c), EC 3.5.1.19, 3.5.1.4
   H2O + Nicotinamide <=> NH3 + Niacin  (cytosol)
   Genes: tep:TepRe1_1603

5. Nicotinate Phosphoribosyltransferase (rxn31946_c), EC 2.4.2.11
   PPi + Nicotinate ribonucleotide <=> PRPP + Niacin  (cytosol)
   Genes: aaxa:NCTC10138_01451 or gvh:HMPREF9231_0401

6. Nicotinamide-D-ribonucleotide amidohydrolase (rxn01669_c), EC 3.5.1.42
   H2O + Nicotinamide ribonucleotide <=> NH3 + Nicotinate ribonucleotide  (cytosol)
   Genes: gvg:HMPREF0421_20869

7. Nicotinate D-ribonucleotide phosphohydrolase (rxn02400_c), EC 3.1.3.5
   H2O + Nicotinate ribonucleotide => Nicotinate D-ribonucleoside + Phosphate  (cytosol)
   Genes: bih:BIP78_1623

8. Atp:Nicotinamide-Nucleotide Adenylyltransferase, Nucleus (rxn35310_c), EC 2.7.7.1, 2.7.7.18
   ATP + Nicotinate ribonucleotide => PPi + Deamido-NAD  (cytosol)
   Genes: gvg:HMPREF0421_20862 or mul:MUL_3692

9. Nad(+) Synthase (Glutamine-Hydrolysing) (rxn33083_c), EC 6.3.5.1
   Deamido-NAD + H2O + ATP + L-Glutamine => NAD + PPi + AMP + L-Glutamate + 2 H+  (cytosol)
   Genes: gvg:HMPREF0421_20632

10. Atp:Nicotinamide-Nucleotide Adenylyltransferase, Nucleus (rxn35311_c), EC 2.7.7.1, 2.7.7.18
   ATP + Nicotinamide ribonucleotide <=> NAD + PPi  (cytosol)
   Genes: gvg:HMPREF0421_20862 or mul:MUL_3692